Pentose phosphate pathway - Mycobacterium tuberculosis EAI5
KEGG pathway mtx00030
Organism: Mycobacterium tuberculosis EAI5 (Prokaryotes > Bacteria > Actinomycetota > Mycobacterium)
The steps and any description are KEGG's general ones. This genome's genes are matched to them by orthology.
Class: Metabolism > Carbohydrate metabolism

[Pentose phosphate pathway (Pentose phosphate cycle) (module M00004, complete in this genome)]
(1) beta-D-Glucose 6-phosphate => D-Glucono-1,5-lactone 6-phosphate. beta-D-Glucose 6-phosphate + NADP+ <=> D-Glucono-1,5-lactone 6-phosphate + NADPH + H+ (R02736, EC 1.1.1.363, 1.1.1.49). Catalysed by glucose-6-phosphate 1-dehydrogenase: M943_07585, M943_05880. Alternatively: beta-D-Glucose 6-phosphate + NAD+ <=> D-Glucono-1,5-lactone 6-phosphate + NADH + H+ (R10907, EC 1.1.1.363). Catalysed by glucose-6-phosphate 1-dehydrogenase: M943_07585, M943_05880.
(2) D-Glucono-1,5-lactone 6-phosphate => 6-Phospho-D-gluconate. D-Glucono-1,5-lactone 6-phosphate + H2O <=> 6-Phospho-D-gluconate (R02035, EC 3.1.1.31). Catalysed by 6-phosphogluconolactonase: M943_07575.
(3) 6-Phospho-D-gluconate => D-Ribulose 5-phosphate. 6-Phospho-D-gluconate + NADP+ <=> D-Ribulose 5-phosphate + CO2 + NADPH + H+ (R01528, EC 1.1.1.44). Catalysed by 6-phosphogluconate dehydrogenase: M943_09585, M943_05885. Alternatively: 6-Phospho-D-gluconate + NAD+ <=> D-Ribulose 5-phosphate + CO2 + NADH + H+ (R10221, EC 1.1.1.343). Catalysed by 6-phosphogluconate dehydrogenase: M943_09585, M943_05885.
(4) D-Ribulose 5-phosphate <=> D-Xylulose 5-phosphate (R01529, EC 5.1.3.1). Catalysed by ribulose-phosphate 3-epimerase: M943_07385.
(5) From the product of step 3: D-Ribulose 5-phosphate <=> D-Ribose 5-phosphate. D-Ribose 5-phosphate <=> D-Ribulose 5-phosphate (R01056, EC 5.3.1.6). Catalysed by ribose 5-phosphate isomerase B: M943_12740.
(6) D-Ribose 5-phosphate + D-Xylulose 5-phosphate <=> Sedoheptulose 7-phosphate + D-Glyceraldehyde 3-phosphate. Sedoheptulose 7-phosphate + D-Glyceraldehyde 3-phosphate <=> D-Ribose 5-phosphate + D-Xylulose 5-phosphate (R01641, EC 2.2.1.1). Catalysed by transketolase: M943_07595.
(7) Sedoheptulose 7-phosphate + D-Glyceraldehyde 3-phosphate <=> D-Erythrose 4-phosphate + D-Fructose 6-phosphate (R08575, EC 2.2.1.2). Catalysed by transaldolase: M943_07590.
(8) D-Erythrose 4-phosphate + D-Xylulose 5-phosphate <=> D-Fructose 6-phosphate + D-Glyceraldehyde 3-phosphate. D-Fructose 6-phosphate + D-Glyceraldehyde 3-phosphate <=> D-Erythrose 4-phosphate + D-Xylulose 5-phosphate (R01067, EC 2.2.1.1). Catalysed by transketolase: M943_07595.
(9) D-Fructose 6-phosphate <=> alpha-D-Glucose 6-phosphate. alpha-D-Glucose 6-phosphate <=> D-Fructose 6-phosphate (R13199, EC 5.3.1.9). Catalysed by glucose-6-phosphate isomerase: pgi (M943_04950).
(10) alpha-D-Glucose 6-phosphate <=> beta-D-Glucose 6-phosphate (R02739, EC 5.3.1.9). Catalysed by glucose-6-phosphate isomerase: pgi.

[Formaldehyde assimilation, ribulose monophosphate pathway (module M00345, partly present)]
(1) D-Ribulose 5-phosphate + Formaldehyde <=> D-arabino-Hex-3-ulose 6-phosphate. Reaction R05338. No gene is listed for this step.
(2) D-arabino-Hex-3-ulose 6-phosphate <=> D-Fructose 6-phosphate. Reaction R05339. No gene is listed for this step.
(3) D-Fructose 6-phosphate => D-Fructose 1,6-bisphosphate. ATP + D-Fructose 6-phosphate <=> ADP + D-Fructose 1,6-bisphosphate (R00756, EC 2.7.1.11). Catalysed by 6-phosphofructokinase 2: M943_10520; ATP-dependent phosphofructokinase / diphosphate-dependent phosphofructokinase: M943_15525.
(4) D-Fructose 1,6-bisphosphate <=> D-Glyceraldehyde 3-phosphate. D-Fructose 1,6-bisphosphate <=> Glycerone phosphate + D-Glyceraldehyde 3-phosphate (R01068, EC 4.1.2.13). Catalysed by fructose-bisphosphate aldolase, class II: M943_01895.

[Further reactions]
D-Ribose 5-phosphate <=> 5-Phospho-alpha-D-ribose 1-diphosphate. ATP + D-Ribose 5-phosphate <=> AMP + 5-Phospho-alpha-D-ribose 1-diphosphate (R01049, EC 2.7.6.1). Catalysed by ribose-phosphate pyrophosphokinase: M943_05345.
D-Fructose 6-phosphate <=> D-Fructose 1,6-bisphosphate. Diphosphate + D-Fructose 6-phosphate <=> Orthophosphate + D-Fructose 1,6-bisphosphate (R00764, EC 2.7.1.90). Catalysed by ATP-dependent phosphofructokinase / diphosphate-dependent phosphofructokinase: M943_15525.
D-Fructose 1,6-bisphosphate => D-Fructose 6-phosphate. D-Fructose 1,6-bisphosphate + H2O <=> D-Fructose 6-phosphate + Orthophosphate (R00762, EC 3.1.3.11). Catalysed by fructose-1,6-bisphosphatase II: glpX (M943_05795).
alpha-D-Glucose 6-phosphate <=> beta-D-Fructose 6-phosphate (R02740, EC 5.3.1.9). Catalysed by glucose-6-phosphate isomerase: pgi.
D-Ribose <=> D-Ribose 5-phosphate. ATP + D-Ribose <=> ADP + D-Ribose 5-phosphate (R01051, EC 2.7.1.15). Catalysed by ribokinase: M943_12595.
alpha-D-Ribose 1-phosphate <=> D-Ribose 5-phosphate (R01057, EC 5.4.2.2). Catalysed by phosphoglucomutase: M943_15840.
2-Deoxy-D-ribose 5-phosphate <=> D-Glyceraldehyde 3-phosphate. 2-Deoxy-D-ribose 5-phosphate <=> D-Glyceraldehyde 3-phosphate + Acetaldehyde (R01066, EC 4.1.2.4). Catalysed by deoxyribose-phosphate aldolase: M943_02480.
Deoxyribose <=> 2-Deoxy-D-ribose 5-phosphate. 2-Deoxy-D-ribose 5-phosphate + ADP <=> Deoxyribose + ATP (R02750, EC 2.7.1.15). Catalysed by ribokinase: M943_12595.

[Modules complete in this genome]
Pentose phosphate pathway (Pentose phosphate cycle) (M00004)
PRPP biosynthesis, ribose-5P => PRPP (M00005)
Pentose phosphate pathway, oxidative phase, glucose-6P => ribulose-5P (M00006)
Pentose phosphate pathway, non-oxidative phase, fructose-6P => ribose-5P (M00007)
